One subsystem of AGORA2 Bacillus cereus VDM062, a genome-scale metabolic model of Bacillus cereus VDM062, version 2.01: 5 reactions and 8 genes.

1. Propanoate:CoA ligase (AMP-forming) irreversible
   ATP + proton + Propionate => Propinol adenylate + Diphosphate  (cytosol)
   Genes: IKS_RS05775

2. Propinol Adenylate:Coa Ligase (AMP-Forming) Ec:6.2.1.17 Ec:6.2.1.1
   Propinol adenylate + Coenzyme A <=> AMP + proton + Propanoyl-CoA  (cytosol)
   Genes: IKS_RS05775

3. ATP:(R)-Glycerate 3-Phosphotransferase Ec:2.7.1.31
   ATP + D-glycerate => 3-Phospho-D-glycerate + ADP + proton  (cytosol)
   Genes: WP_002191711.1 or IKS_RS15755 or IKS_RS24440 or IKS_RS21640 or IKS_RS00765 or IKS_RS17270

4. Isocitrate:NADP+ Oxidoreductase (Decarboxylating) Ec:1.1.1.42
   Isocitrate + Nicotinamide adenine dinucleotide phosphate <=> oxalatosuccinate(3-) + proton + Nicotinamide adenine dinucleotide phosphate - reduced  (cytosol)
   Genes: IKS_RS06125

5. Oxalosuccinate:NADP+ Oxidoreductase (Decarboxylating) Ec:1.1.1.42
   oxalatosuccinate(3-) + proton => 2-Oxoglutarate + Carbon dioxide  (cytosol)
   Genes: IKS_RS06125

Subsystem: Unassigned